A KEGG organism pathway
Organism: Sphingobium sp. YBL2 (Prokaryotes > Bacteria > Alphaproteobacteria > Sphingobium)
Derived from the reference map by orthology, which does not show that the pathway is active here.
Only part of this genome's gene assignments is listed here.

Reaction sequence 1:
1) UDP => dUDP. dUDP + Thioredoxin disulfide + H2O <=> Thioredoxin + UDP (R02018, EC 1.17.4.1). Catalysed by ribonucleoside-diphosphate reductase alpha chain: TZ53_11425; ribonucleoside-diphosphate reductase beta chain: TZ53_11435.
2) dUDP <=> dUTP. ATP + dUDP <=> ADP + dUTP (R02331, EC 2.7.4.6). Catalysed by nucleoside-diphosphate kinase: ndk (TZ53_14375).
3) dUTP => dUMP. dUTP + H2O <=> dUMP + Diphosphate (R02100, EC 3.6.1.23). Catalysed by dUTP diphosphatase: TZ53_01585.
4) dUMP => dTMP. dUMP + 5,10-Methylenetetrahydrofolate <=> Dihydrofolate + dTMP (R02101, EC 2.1.1.45). Catalysed by thymidylate synthase: TZ53_20735.
5) dTMP => dTDP. ATP + dTMP <=> ADP + dTDP (R02094, EC 2.7.4.9). Catalysed by dTMP kinase: TZ53_18790.
6) dTDP <=> dTTP. ATP + dTDP <=> ADP + dTTP (R02093, EC 2.7.4.6). Catalysed by nucleoside-diphosphate kinase: ndk.

Reaction sequence 2:
1) UMP <=> UDP. ATP + UMP <=> ADP + UDP (R00158, EC 2.7.4.22). Catalysed by uridylate kinase: pyrH (TZ53_14955).
2) UDP <=> UTP. ATP + UDP <=> ADP + UTP (R00156, EC 2.7.4.6). Catalysed by nucleoside-diphosphate kinase: ndk.
3) UTP => CTP. ATP + UTP + Ammonia <=> ADP + Orthophosphate + CTP (R00571, EC 6.3.4.2). Catalysed by CTP synthase: TZ53_15905. Alternatively: ATP + UTP + L-Glutamine + H2O <=> ADP + Orthophosphate + CTP + L-Glutamate (R00573, EC 6.3.4.2). Catalysed by CTP synthase: TZ53_15905.
4) CTP <=> CDP. ATP + CDP <=> ADP + CTP (R00570, EC 2.7.4.6). Catalysed by nucleoside-diphosphate kinase: ndk.

Reaction sequence 3:
1) ADP => dADP. dADP + Thioredoxin disulfide + H2O <=> Thioredoxin + ADP (R02017, EC 1.17.4.1). Catalysed by ribonucleoside-diphosphate reductase alpha chain: TZ53_11425; ribonucleoside-diphosphate reductase beta chain: TZ53_11435.
2) dADP => dATP. ATP + dADP <=> ADP + dATP (R01137, EC 2.7.4.6). Catalysed by nucleoside-diphosphate kinase: ndk.
3) New starting compound: GDP => dGDP. dGDP + Thioredoxin disulfide + H2O <=> GDP + Thioredoxin (R02019, EC 1.17.4.1). Catalysed by ribonucleoside-diphosphate reductase alpha chain: TZ53_11425; ribonucleoside-diphosphate reductase beta chain: TZ53_11435.
4) dGDP => dGTP. ATP + dGDP <=> ADP + dGTP (R01857, EC 2.7.4.6). Catalysed by nucleoside-diphosphate kinase: ndk.
5) New starting compound: CDP => dCDP. dCDP + Thioredoxin disulfide + H2O <=> Thioredoxin + CDP (R02024, EC 1.17.4.1). Catalysed by ribonucleoside-diphosphate reductase alpha chain: TZ53_11425; ribonucleoside-diphosphate reductase beta chain: TZ53_11435.
6) dCDP <=> dCTP. ATP + dCDP <=> ADP + dCTP (R02326, EC 2.7.4.6). Catalysed by nucleoside-diphosphate kinase: ndk.
7) New starting compound: UDP => dUDP. Reaction R02018 (TZ53_11425, TZ53_11435), as in step 1 of reaction sequence 1.
8) dUDP <=> dUTP. Reaction R02331 (ndk), as in step 2 of reaction sequence 1.

Reaction sequence 4:
1) L-Glutamine => Carbamoyl phosphate. 2 ATP + L-Glutamine + HCO3- + H2O <=> 2 ADP + Orthophosphate + L-Glutamate + Carbamoyl phosphate (R00575, EC 6.3.5.5). Catalysed by carbamoyl-phosphate synthase large subunit: TZ53_03790, TZ53_16750; carbamoyl-phosphate synthase small subunit: TZ53_16740.
2) Carbamoyl phosphate => N-Carbamoyl-L-aspartate. Carbamoyl phosphate + L-Aspartate <=> Orthophosphate + N-Carbamoyl-L-aspartate (R01397, EC 2.1.3.2). Catalysed by aspartate carbamoyltransferase catalytic subunit: pyrB (TZ53_14000).
3) N-Carbamoyl-L-aspartate <=> (S)-Dihydroorotate. (S)-Dihydroorotate + H2O <=> N-Carbamoyl-L-aspartate (R01993, EC 3.5.2.3). Catalysed by dihydroorotase: TZ53_13995, TZ53_20700.
4) (S)-Dihydroorotate <=> Orotate. (S)-Dihydroorotate + Quinone <=> Orotate + Hydroquinone (R01868, EC 1.3.5.2). Catalysed by dihydroorotate dehydrogenase: TZ53_03375.
5) Orotate + 5-Phospho-alpha-D-ribose 1-diphosphate <=> Orotidine 5'-phosphate. Orotidine 5'-phosphate + Diphosphate <=> Orotate + 5-Phospho-alpha-D-ribose 1-diphosphate (R01870, EC 2.4.2.10). Catalysed by orotate phosphoribosyltransferase: TZ53_11970.
6) Orotidine 5'-phosphate => UMP. Orotidine 5'-phosphate <=> UMP + CO2 (R00965, EC 4.1.1.23). Catalysed by orotidine-5'-phosphate decarboxylase: TZ53_20815.

Further reactions:
* 3-Oxopropanoate => 3-Hydroxypropanoate. 3-Hydroxypropanoate + NADP+ <=> 3-Oxopropanoate + NADPH + H+ (R09289, EC 1.1.1.-). Catalysed by 3-hydroxypropanoate dehydrogenase: TZ53_18240.
* UMP => Uridine. UMP + H2O <=> Uridine + Orthophosphate (R00963, EC 3.1.3.5). Catalysed by 5'/3'-nucleotidase: TZ53_20880.
* dUMP => dUDP. ATP + dUMP <=> ADP + dUDP (R02098, EC 2.7.4.9). Catalysed by dTMP kinase: TZ53_18790.
* dUMP => Deoxyuridine. dUMP + H2O <=> Deoxyuridine + Orthophosphate (R02102, EC 3.1.3.5). Catalysed by 5'/3'-nucleotidase: TZ53_20880.
* Deoxyuridine => dUMP. ATP + Deoxyuridine <=> ADP + dUMP (R02099, EC 2.7.1.21). Catalysed by thymidine kinase: TZ53_15950.
* Deoxyuridine <=> Uracil. Deoxyuridine + Orthophosphate <=> Uracil + 2-Deoxy-D-ribose 1-phosphate (R02484, EC 2.4.2.4). Catalysed by thymidine phosphorylase: TZ53_22550.
* dTMP => Thymidine. dTMP + H2O <=> Thymidine + Orthophosphate (R01569, EC 3.1.3.5). Catalysed by 5'/3'-nucleotidase: TZ53_20880.
* Thymidine => dTMP. ATP + Thymidine <=> ADP + dTMP (R01567, EC 2.7.1.21). Catalysed by thymidine kinase: TZ53_15950.
* Thymidine <=> Thymine + 2-Deoxy-D-ribose 1-phosphate. Thymidine + Orthophosphate <=> Thymine + 2-Deoxy-D-ribose 1-phosphate (R01570, EC 2.4.2.4). Catalysed by thymidine phosphorylase: TZ53_22550.
* dTTP => dTMP. dTTP + H2O <=> dTMP + Diphosphate (R11323, EC 3.6.1.9, 3.6.1.-). Catalysed by nucleoside triphosphate diphosphatase: mazG (TZ53_18825); nucleoside triphosphate pyrophosphatase: TZ53_04520.
* UTP => UMP. UTP + H2O <=> UMP + Diphosphate (R00662, EC 3.6.1.9, 3.6.1.-). Catalysed by nucleoside triphosphate diphosphatase: mazG; nucleoside triphosphate pyrophosphatase: TZ53_04520.
* CTP => CMP. CTP + H2O <=> CMP + Diphosphate (R00515, EC 3.6.1.9, 3.6.1.-). Catalysed by nucleoside triphosphate diphosphatase: mazG; nucleoside triphosphate pyrophosphatase: TZ53_04520.
* CMP => Cytidine. CMP + H2O <=> Cytidine + Orthophosphate (R00511, EC 3.1.3.5). Catalysed by 5'/3'-nucleotidase: TZ53_20880.
* CMP <=> CDP. ATP + CMP <=> ADP + CDP (R00512, EC 2.7.4.25). Catalysed by CMP/dCMP kinase: TZ53_17330.
* dCMP => Deoxycytidine. dCMP + H2O <=> Deoxycytidine + Orthophosphate (R01664, EC 3.1.3.5). Catalysed by 5'/3'-nucleotidase: TZ53_20880.
* dCMP <=> dCDP. ATP + dCMP <=> ADP + dCDP (R01665, EC 2.7.4.25). Catalysed by CMP/dCMP kinase: TZ53_17330.
* 2'-Deoxy-5-hydroxymethylcytidine-5'-diphosphate => 2'-Deoxy-5-hydroxymethylcytidine-5'-triphosphate. 2'-Deoxy-5-hydroxymethylcytidine-5'-diphosphate + ATP <=> 2'-Deoxy-5-hydroxymethylcytidine-5'-triphosphate + ADP (R00139, EC 2.7.4.6). Catalysed by nucleoside-diphosphate kinase: ndk.
* Deoxycytidine => Deoxyuridine. Deoxycytidine + H2O <=> Deoxyuridine + Ammonia (R02485, EC 3.5.4.5). Catalysed by cytidine deaminase: TZ53_15700.
* dCTP => dUTP. dCTP + H2O <=> dUTP + Ammonia (R02325, EC 3.5.4.13). Catalysed by dCTP deaminase: dcd (TZ53_15695).
* Cytidine => Uridine. Cytidine + H2O <=> Uridine + Ammonia (R01878, EC 3.5.4.5). Catalysed by cytidine deaminase: TZ53_15700.
* 3'-UMP => Uridine. 3'-UMP + H2O <=> Uridine + Orthophosphate (R01877, EC 3.1.3.6). Catalysed by 5'/3'-nucleotidase: TZ53_20880.
* 3'-CMP => Cytidine. 3'-CMP + H2O <=> Cytidine + Orthophosphate (R02370, EC 3.1.3.6). Catalysed by 5'/3'-nucleotidase: TZ53_20880.

This pathway is Pyrimidine metabolism - Sphingobium sp. YBL2.
KEGG pathway syb00240
Class: Metabolism > Nucleotide metabolism

Modules complete in this genome:
* Pyrimidine ribonucleotide biosynthesis, UMP => UDP/UTP,CDP/CTP (M00052)
* Deoxyribonucleotide biosynthesis, ADP/GDP/CDP/UDP => dATP/dGTP/dCTP/dUTP (M00053)
* Pyrimidine deoxyribonucleotide biosynthesis, UDP => dTTP (M00938)
